Phenylpropanoid biosynthesis in Frankia alni (strain ACN14a)
Subsystem of Path2Models BMID000000141887, a genome-scale metabolic model of Frankia alni (strain ACN14a). It holds 3 reactions and 3 genes.
The model assigns no subsystems; reactions are grouped by the KEGG pathway of their KEGG reaction, so a group may be only a fragment of its pathway. Arrows are two-way because the pipeline did not curate directions.

1. S-Adenosyl-L-methionine:caffeoyl-CoA 3-O-methyltransferase, EC 2.1.1.104
   H(+) + S-adenosyl-L-homocysteine + feruloyl-CoA <=> S-adenosyl-L-methionine + caffeoyl-CoA  (intracellular)
   Genes: FRAAL5009 or MetaCyc_GJ82_4936_MONOMER
   KEGG R01942

2. S-adenosyl-L-methionine:caffeoyl-CoA 3-O-methyltransferase, EC 2.1.1.104
   H(+) + S-adenosyl-L-homocysteine + sinapoyl-CoA(4-) <=> S-adenosyl-L-methionine + 5-hydroxy-feruloyl-CoA  (intracellular)
   Genes: FRAAL5009
   KEGG R06578

3. 4-Coumarate:CoA ligase (AMP-forming), EC 6.2.1.12
   diphosphate(3-) + AMP + 4-coumaroyl-CoA <=> CoA + ATP + trans-4-coumarate  (intracellular)
   Genes: MetaCyc_GJ82_3436_MONOMER
   KEGG R01616